One subsystem of 1262845.0 (lanl/friendlyNets), a genome-scale metabolic model of Clostridium sp. CAG:91: 6 reactions and 4 genes.
The model file names no subsystems; reactions are grouped by the subsystem or pathway that their identifiers have in BiGG, VMH, KEGG or MetaCyc, so a group may be only a fragment of its pathway.

- MurAc(oyl-L-Ala-D-gamma-Glu-L-Lys-D-Ala-D-Ala)-diphospho- undecaprenol + UDP-N-acetylglucosamine <-> UDP + Undecaprenyl-diphospho-N-acetylmuramoyl-(N-acetylglucosamine)-L-alanyl-gamma-D-glutamyl-L-lysyl-D-alanyl-D-alanine in the cytosol. UDP-N-acetyl-D-glucosamine:N-acetyl-alpha-D-muramyl(oyl-L-Ala-gamma-D-Glu-L-Lys-D-Ala-D-Ala)-diphosphoundecaprenol 4-beta-N-acetylglucosaminlytransferase (EC 2.4.1.227), encoded by CDD01034.1.
- Undecaprenyl-diphospho-N-acetylmuramoyl-(N-acetylglucosamine)-L-alanyl-gamma-D-glutamyl-L-lysyl-D-alanyl-D-alanine + ATP + NH3 -> Undecaprenyl-diphospho-N-acetylmuramoyl-(N-acetylglucosamine)-L-alanyl-D-isoglutaminyl-L-lysyl-D-alanyl-D-alanine + ADP + Phosphate + H+ in the cytosol. Undecaprenyl-diphospho-N-acetylmuramoyl-(N-acetylglucosamine)-L-alanyl-gamma-D-glutamyl-L-lysyl-D-alanyl-D-alanine:ammonia ligase (ADP-forming) (EC 6.3.5.-), encoded by CDD00136.1.
- UDP-N-acetylmuramoyl-L-alanyl-gamma-D-glutamyl-L-lysine + ATP + Ala-Ala -> UDPMurAc(oyl-L-Ala-D-gamma-Glu-L-Lys-D-Ala-D-Ala) + ADP + Phosphate + H+ in the cytosol. UDP-N-acetylmuramoyl-L-alanyl-D-glutamyl-L-lysine:alanyl-D-alanine (EC 6.3.2.10), encoded by CDD00425.1.
- H2O + Bactoprenyl diphosphate -> Phosphate + 2 H+ + Undecaprenylphosphate in the cytosol. Undecaprenyl-diphosphate phosphohydrolase (EC 3.6.1.27), encoded by CDD01545.1.
- Undecaprenylphosphate + UDP-N-acetylmuramoyl-L-alanyl-D-glutamyl-6-carboxy-L-lysyl-D-alanyl- D-alanine -> UMP + Undecaprenyl-diphospho-N-acetylmuramoyl-L-alanyl-D-glutamyl-meso-2-6-diaminopimeloyl-D-alanyl-D-alanine in the cytosol. UDP-N-acetylmuramoyl-L-alanyl-gamma-D-glutamyl-meso-2,6-diaminopimeloyl-D-alanyl-D-alanine:undecaprenyl-phosphate phospho-N-acetylmuramoyl-pentapeptide-transferase (EC 2.7.8.13), no gene assigned.
- UDP-N-acetylglucosamine + Undecaprenyl-diphospho-N-acetylmuramoyl-L-alanyl-D-glutamyl-meso-2-6-diaminopimeloyl-D-alanyl-D-alanine <-> UDP + Undecaprenyl-diphospho-N-acetylmuramoyl--N-acetylglucosamine-L-ala-D-glu-meso-2-6-diaminopimeloyl-D-ala-D-ala in the cytosol. UDP-N-acetyl-D-glucosamine:undecaprenyl-diphospho-N-acetylmuramoyl-L-alanyl-gamma-D-glutamyl-meso-2,6-diaminopimeloyl-D-alanyl-D-alanine 4-beta-N-acetylglucosaminlytransferase (EC 2.4.1.227), encoded by CDD01034.1.

Genes: CDD01034.1, CDD00136.1, CDD00425.1, CDD01545.1

Subsystem: Peptidoglycan biosynthesis